Cell Wall/Membrane/Envelope Metabolism in an organism or community that the file does not name
Subsystem of SRR9275141.asm1 (Gibbons-Lab/2021_microbiome_course_data), a genome-scale metabolic model of an organism or community that the file does not name. It holds 3 reactions and 2 genes.
The model file names no subsystems; reactions are grouped by the subsystem or pathway that their identifiers have in BiGG, VMH, KEGG or MetaCyc, so a group may be only a fragment of its pathway.

reaction | equation | compartment | EC | gene rule | PMID
UAGDP_1: UDP-N-acetylglucosamine diphosphorylase | N-Acetyl-D-glucosamine 1-phosphate + UTP + H+ -> Diphosphate + UDP-N-acetyl-D-glucosamine | cytosol | - | k141_62_10 | -
UAGCVT_1: UDP-N-acetylglucosamine 1-carboxyvinyltransferase | Phosphoenolpyruvate + UDP-N-acetyl-D-glucosamine -> Phosphate + UDP-N-acetyl-3-O-(1-carboxyvinyl)-D-glucosamine | cytosol | - | k141_4_26 | -
UAGPT2_1: UDP-N-acetylglucosamine-N-acetylmuramyl-(pentapeptide)pyrophosphoryl-undecaprenol N-acetylglucosamine transferase | Undecaprenyl-diphospho-N-acetylmuramoyl-L-alanyl-gamma-D-glutamyl-L-lysyl-D-alanyl-D-alanine + UDP-N-acetyl-D-glucosamine <-> Undecaprenyl-diphospho-N-acetylmuramoyl-(N-acetylglucosamine)-L-alanyl-gamma-D-glutamyl-L-lysyl-D-alanyl-D-alanine + UDP + H+ | cytosol | - | - | -

Genes: k141_4_26, k141_62_10